One subsystem of P2_C2 (Mvgnu/glyclact), a genome-scale metabolic model of an organism or community that the file does not name: 7 reactions and 5 genes.
The model file names no subsystems; reactions are grouped by the subsystem or pathway that their identifiers have in BiGG, VMH, KEGG or MetaCyc, so a group may be only a fragment of its pathway.

reaction | equation | compartment | EC | gene rule | PMID
Aldehyde dehydrogenase  aminoacetaldehyde  NAD | Aminoacetaldehyde C2H5NO + H2O + NAD+ → Glycine + 2 H+ + NADH | cytosol | - | - | -
Aldehyde dehydrogenase  pentanal  NAD | H2O + NAD+ + Pentanal → 2 H+ + NADH + Pentanoate | cytosol | 1.2.1.19, 1.2.1.24, 1.2.1.3 | - | -
Aldehyde dehydrogenase  hexanal  NAD | H2O + Hexanal + NAD+ → 2 H+ + Hexanoate (n-C6:0) + NADH | cytosol | 1.2.1.3, 1.2.1.36, 1.2.1.48, 1.2.1.5 | - | -
Arabinose reductase | L-Arabinose + H+ + NADPH ⇌ L Arabinitol + NADP+ | cytosol | 1.1.1.2, 1.1.1.21 | IIHBOHIA_02272 | -
Beta glucosidase  cellobiose | Cellobiose + H2O → 2 D-Glucose | extracellular space | 3.2.1.21, 3.2.1.74 | IIHBOHIA_00810 | -
Alpha N arabinofuranosidase | Alpha L Arabinan + 3 H2O → 3 L-Arabinose | extracellular space | - | IIHBOHIA_00052 or IIHBOHIA_01783 | -
Maltodextrin glucosidase  dextrin | Dextrin + 2 H2O → 2 D-Glucose | cytosol | - | IIHBOHIA_00994 | -

Genes: IIHBOHIA_02272, IIHBOHIA_00810, IIHBOHIA_00052, IIHBOHIA_01783, IIHBOHIA_00994

Subsystem: Carbohydrates and related molecules